One subsystem of AGORA2 Salmonella enterica subsp enterica serovar Enteritidis str 2010 1237, a genome-scale metabolic model of Salmonella enterica subsp enterica serovar Enteritidis str 2010 1237, version 2.01: 17 reactions and 9 genes.

1. 8-amino-7-oxononanoate synthase, EC 2.3.1.47
   L-alanine + proton + Pimeloyl-CoA <-> 8-Amino-7-oxononanoate + Carbon dioxide + Coenzyme A  (cytosol)

2. adenosylmethionine-8-amino-7-oxononanoate transaminase, EC 2.6.1.62
   8-Amino-7-oxononanoate + S-Adenosyl-L-methionine <-> S-Adenosyl-4-methylthio-2-oxobutanoate + 7,8-Diaminononanoate  (cytosol)
   Genes: 1179780.3.2108.peg

3. dethiobiotin synthase, EC 6.3.3.3
   ATP + Carbon dioxide + 7,8-Diaminononanoate -> ADP + Dethiobiotin + 3 proton + hydrogenphosphate  (cytosol)
   Genes: 1179780.3.2112.peg or 1179780.3.776.peg

4. Biotin synthase, EC 2.8.1.6
   S-Adenosyl-L-methionine + Dethiobiotin + Sulfur -> Biotin + 5-Deoxyadenosine + proton + L-methionine  (cytosol)
   Genes: 1179780.3.2109.peg

5. Biotin sulfoxide reductase, EC 1.-.-.-
   d-biotin d-sulfoxide + proton + Nicotinamide adenine dinucleotide - reduced -> Biotin + Water + Nicotinamide adenine dinucleotide  (cytosol)
   Genes: YOU_RS0109950

6. Biotin sulfoxide reductase, EC 1.-.-.-
   d-biotin d-sulfoxide + proton + Nicotinamide adenine dinucleotide phosphate - reduced -> Biotin + Water + Nicotinamide adenine dinucleotide phosphate  (cytosol)
   Genes: YOU_RS0109950

7. biotin-carboxyl-carrier-protein:carbon-dioxide ligase (ADP-forming)
   Holocarboxylase (biotin covalent bound to Lys residue of apoC) + ATP + Bicarbonate -> ADP + Carboxybiotin-carboxyl-carrier protein + proton + hydrogenphosphate  (cytosol)
   Genes: YOU_RS0116295 and YOU_RS0116290 and YOU_RS0123085 and unknown gene

8. Malonyl-CoA methyltransferase BioC, EC 2.1.1.197
   S-Adenosyl-L-methionine + Malonyl-CoA -> S-Adenosyl-L-homocysteine + Malonyl-CoA methyl ester  (cytosol)

9. Malonyl-CoA condensation catalyzed by FabH
   proton + Malonyl-[acyl-carrier protein] + Malonyl-CoA methyl ester -> 3-ketoglutaryl-ACP methyl ester + Carbon dioxide + Coenzyme A  (cytosol)

10. 3-ketoacyl-ACP-reductase (FabG)
   3-ketoglutaryl-ACP methyl ester + proton + Nicotinamide adenine dinucleotide phosphate - reduced -> 3-hydroxyglutaryl-ACP methyl ester + Nicotinamide adenine dinucleotide phosphate  (cytosol)

11. 3-hydroxyacyl-ACP-dehydratase (FabZ)
   3-hydroxyglutaryl-ACP methyl ester -> Enoylglutaryl-ACP methyl ester + Water  (cytosol)

12. Enoyl-ACP-reductase (FabI)
   Enoylglutaryl-ACP methyl ester + proton + Nicotinamide adenine dinucleotide phosphate - reduced -> Glutaryl-ACP methyl ester + Nicotinamide adenine dinucleotide phosphate  (cytosol)

13. Glutaryl-ACP condensation catalyzed by FabB or FabF
   Glutaryl-ACP methyl ester + proton + Malonyl-[acyl-carrier protein] -> 3-ketopimeloyl-ACP methyl ester + acyl carrier protein + Carbon dioxide  (cytosol)

14. 3-ketoacyl-ACP-reductase (FabG)
   3-ketopimeloyl-ACP methyl ester + proton + Nicotinamide adenine dinucleotide phosphate - reduced -> 3-hydroxypimeloyl-ACP methyl ester + Nicotinamide adenine dinucleotide phosphate  (cytosol)

15. 3-hydroxyacyl-ACP-dehydratase (FabZ)
   3-hydroxypimeloyl-ACP methyl ester -> Enoylpimeloyl-ACP methyl ester + Water  (cytosol)

16. Enoyl-ACP-reductase (FabI)
   Enoylpimeloyl-ACP methyl ester + proton + Nicotinamide adenine dinucleotide phosphate - reduced -> Nicotinamide adenine dinucleotide phosphate + Pimeloyl-ACP methyl ester  (cytosol)

17. Cleavage of ester from pimeloyl-ACP methyl ester (BioH), EC 3.1.1.85
   Water + Pimeloyl-ACP methyl ester -> proton + methanol + Pimeloyl-ACP  (cytosol)
   Genes: 1179780.3.1859_4.peg

Genes: 1179780.3.2108.peg, YOU_RS0109950, YOU_RS0116295, YOU_RS0116290, YOU_RS0123085, 1179780.3.2109.peg, 1179780.3.2112.peg, 1179780.3.776.peg, 1179780.3.1859_4.peg

Subsystem: Biotin metabolism